One subsystem of Lactobacillus rennini DSM 20253 (Tjmoutinho/Lactobacillus), a genome-scale metabolic model of Loigolactobacillus rennini DSM 20253: 4 reactions and 6 genes.
The model file names no subsystems; reactions are grouped by the subsystem or pathway that their identifiers have in BiGG, VMH, KEGG or MetaCyc, so a group may be only a fragment of its pathway.

- Palmitoyl-CoA + Retinol ⇌ CoA + Retinol palmitate in the cytosol. Palmitoyl-CoA:retinol O-acyltransferase (EC 2.3.1.76), encoded by 1423796_._3_._peg_._869.
- Retinol + Acyl-CoA ⇌ CoA + H+ + Retinyl ester in the cytosol. Acyl-CoA:retinol O-acyltransferase (EC 2.3.1.76), encoded by 1423796_._3_._peg_._869.
- NAD + Retinol ⇌ NADH + H+ + Retinal in the cytosol. Retinol:NAD+ oxidoreductase (EC 1.1.1.1, 1.1.1.105), encoded by 1423796_._3_._peg_._1224 or 1423796_._3_._peg_._1543 or 1423796_._3_._peg_._1661 or 1423796_._3_._peg_._1985 or 1423796_._3_._peg_._613.
- Palmitoyl-CoA + 11-cis-Retinol ⇌ CoA + 11-cis-Retinyl palmitate in the cytosol. Palmitoyl-CoA:retinol O-acyltransferase (EC 2.3.1.76), encoded by 1423796_._3_._peg_._869.

Genes: 1423796_._3_._peg_._869, 1423796_._3_._peg_._1224, 1423796_._3_._peg_._1543, 1423796_._3_._peg_._1661, 1423796_._3_._peg_._1985, 1423796_._3_._peg_._613

Subsystem: Retinol metabolism